One subsystem of SRR9205640.asm1 (Gibbons-Lab/2021_microbiome_course_data), a genome-scale metabolic model of an organism or community that the file does not name: 20 reactions and 8 genes.
The model file names no subsystems; reactions are grouped by the subsystem or pathway that their identifiers have in BiGG, VMH, KEGG or MetaCyc, so a group may be only a fragment of its pathway.

reaction | equation | compartment | EC | gene rule | PMID
DATP:cytidine 5'-phosphotransferase | Cytidine + DATP => CMP + DADP + H+ | cytosol | 2.7.1.48 | k141_2_19 | -
DATP:uridine 5'-phosphotransferase | DATP + Uridine => DADP + H+ + UMP | cytosol | 2.7.1.48 | k141_2_19 | -
DCMP deaminase | DCMP + H2O + H+ => DUMP + Ammonium | cytosol | 3.5.4.12 | k141_22_140 or k141_56_131 | -
DGTP:cytidine 5'-phosphotransferase | Cytidine + DGTP => CMP + DGDP + H+ | cytosol | 2.7.1.48 | k141_2_19 | -
DGTP:uridine 5'-phosphotransferase | DGTP + Uridine => DGDP + H+ + UMP | cytosol | 2.7.1.48 | k141_2_19 | -
Dihydropyrimidinase | 5,6-dihydrouracil + H2O => N-Carbamoyl-beta-alanine + H+ | cytosol | 3.5.2.2 | k141_13_205 | -
Beta-ureidopropionase | N-Carbamoyl-beta-alanine + H2O + 2 H+ => Beta-Alanine + CO2 + Ammonium | cytosol | 3.5.1.6 | k141_17_312 | -
DTTP:cytidine 5'-phosphotransferase | Cytidine + DTTP => CMP + DTDP + H+ | cytosol | 2.7.1.48 | k141_2_19 | -
DTTP:uridine 5'-phosphotransferase | DTTP + Uridine => DTDP + H+ + UMP | cytosol | 2.7.1.48 | k141_2_19 | -
RNTR3_2 | CTP + Reduced FMN => DCTP + FMN C17H19N4O9P + H2O | cytosol | - | k141_52_228 | -
DCTP:cytidine 5'-phosphotransferase | Cytidine + DCTP => CMP + DCDP + H+ | cytosol | 2.7.1.48 | k141_2_19 | -
DCTP:uridine 5'-phosphotransferase | DCTP + Uridine => DCDP + H+ + UMP | cytosol | 2.7.1.48 | k141_2_19 | -
RNTR4_2 | Reduced FMN + UTP => DUTP + FMN C17H19N4O9P + H2O | cytosol | - | k141_52_228 | -
DUTP:cytidine 5'-phosphotransferase | Cytidine + DUTP <=> CMP + DUDP + H+ | cytosol | 2.7.1.48 | k141_2_19 | -
DUTP:uridine 5'-phosphotransferase | DUTP + Uridine => DUDP + H+ + UMP | cytosol | 2.7.1.48 | k141_2_19 | -
UTP:cytidine 5'-phosphotransferase | Cytidine + UTP => CMP + H+ + UDP | cytosol | 2.7.1.48 | k141_2_19 | -
UTP:uridine 5'-phosphotransferase | Uridine + UTP => H+ + UDP + UMP | cytosol | 2.7.1.48 | k141_2_19 | -
ITP:cytidine 5'-phosphotransferase | Cytidine + ITP => CMP + H+ + IDP | cytosol | 2.7.1.48 | k141_13_271 or k141_2_19 | -
Pyruvate kinase(5) | H+ + IDP + Phosphoenolpyruvate => ITP + Pyruvate | cytosol | 2.7.1.40 | k141_15_39 | -
Uridine kinase (ITP:Uridine) | ITP + Uridine => H+ + IDP + UMP | cytosol | 2.7.1.48 | k141_13_271 or k141_2_19 | -

Genes: k141_17_312, k141_2_19, k141_22_140, k141_56_131, k141_13_205, k141_13_271, k141_15_39, k141_52_228

Subsystem: Pyrimidine metabolism